One subsystem of Aliivibrio_salmonicida_A_NWS_MAG_00012__testmultiplegenomes.RAST.fbamodel (TheMEMOLab/SalmonMicrobialGenomeAtlas_SMGA), a genome-scale metabolic model of Aliivibrio salmonicida: 9 reactions and 5 genes.
The model file names no subsystems; reactions are grouped by the subsystem or pathway that their identifiers have in BiGG, VMH, KEGG or MetaCyc, so a group may be only a fragment of its pathway.

1. D ribulose 5 phosphate formate lyase L 3 4 dihydroxybutan 2 one 4 phosphate forming, EC 4.1.99.12
   D-Ribulose5-phosphate => Formate + H+ + 3-4-dihydroxy-2-butanone4-phosphate  (cytosol_0)
   Genes: Aliivibrio_salmonicida_A_NWS_MAG_00012__testmultiplegenomes.RAST.CDS.1542

2. 5 amino 6 D ribitylaminouracil butanedionetransferase, EC 2.5.1.78
   4--1-D-Ribitylamino-5-aminouracil + 3-4-dihydroxy-2-butanone4-phosphate => 2 H2O + Phosphate + H+ + 6-7-Dimethyl-8--1-D-ribityllumazine  (cytosol_0)
   Genes: Aliivibrio_salmonicida_A_NWS_MAG_00012__testmultiplegenomes.RAST.CDS.1541

3. 6 7 Dimethyl 8 1 D ribityllumazine 6 7 dimethyl 8 1 D ribityllumazine 2 3 butanediyltransferase, EC 2.5.1.9
   H+ + 2 6-7-Dimethyl-8--1-D-ribityllumazine => Riboflavin + 4--1-D-Ribitylamino-5-aminouracil  (cytosol_0)
   Genes: Aliivibrio_salmonicida_A_NWS_MAG_00012__testmultiplegenomes.RAST.CDS.1543

4. ATP:riboflavin 5'-phosphotransferase, EC 2.7.1.26
   ATP + Riboflavin <=> ADP + FMN + H+  (cytosol_0)
   Genes: Aliivibrio_salmonicida_A_NWS_MAG_00012__testmultiplegenomes.RAST.CDS.1871

5. ATP:FMN adenylyltransferase, EC 2.7.7.2
   ATP + FMN => PPi + FAD  (cytosol_0)
   Genes: Aliivibrio_salmonicida_A_NWS_MAG_00012__testmultiplegenomes.RAST.CDS.1871

6. GTP 7 8 8 9 dihydrolase diphosphate forming, EC 3.5.4.25
   3 H2O + GTP => PPi + Formate + 3 H+ + 2,5-Diamino-6-(5'-phosphoribosylamino)-4-pyrimidineone  (cytosol_0)
   Genes: Aliivibrio_salmonicida_A_NWS_MAG_00012__testmultiplegenomes.RAST.CDS.1542

7. 2 5 Diamino 6 hydroxy 4 5 phosphoribosylamino pyrimidine 2 aminohydrolase, EC 3.5.4.26
   H2O + H+ + 2,5-Diamino-6-(5'-phosphoribosylamino)-4-pyrimidineone => NH3 + 5-Amino-6--5-phosphoribosylaminouracil  (cytosol_0)
   Genes: Aliivibrio_salmonicida_A_NWS_MAG_00012__testmultiplegenomes.RAST.CDS.1544

8. 5-amino-6-(5-phosphoribitylamino)uracil:NADP+ 1'-oxidoreductase, EC 1.1.1.193
   NADP + 5-Amino-6--5-phosphoribitylaminouracil <=> NADPH + H+ + 5-Amino-6--5-phosphoribosylaminouracil  (cytosol_0)
   Genes: Aliivibrio_salmonicida_A_NWS_MAG_00012__testmultiplegenomes.RAST.CDS.1544

9. 2,5-diamino-6-ribitylamino-4(3H)-pyrimidinone 5'-phosphate deaminase, EC 3.5.4.-
   H2O + H+ + 2,5-diamino-6-ribitylamino-4(3H)-pyrimidinone 5'-phosphate => NH3 + 5-Amino-6--5-phosphoribitylaminouracil  (cytosol_0)
   Genes: Aliivibrio_salmonicida_A_NWS_MAG_00012__testmultiplegenomes.RAST.CDS.1544

Subsystem: Riboflavin metabolism